Propanoate metabolism in an organism or community that the file does not name
Subsystem of BF_RA_Cellulose (itsamit/BovineGut), a genome-scale metabolic model of an organism or community that the file does not name. It holds 17 reactions and 18 genes.
The model file names no subsystems; reactions are grouped by the subsystem or pathway that their identifiers have in BiGG, VMH, KEGG or MetaCyc, so a group may be only a fragment of its pathway.

- D-methylmalonyl-CoA + Pyruvate <=> Propionyl-CoA + Oxaloacetate in the c0ra. (S)-2-Methyl-3-oxopropanoyl-CoA:pyruvate carboxyltransferase (EC 2.1.3.1), encoded by fig|6666666.1104744.peg.2011.
- Malonyl-CoA + Pyruvate <=> Acetyl-CoA + Oxaloacetate in the c0ra. Malonyl CoA pyruvate carboxytransferase (EC 2.1.3.1), encoded by fig|6666666.1104744.peg.2011.
- CoA + 2-Oxobutyrate <=> Formate + Propionyl-CoA in the c0ra. propanoyl CoA formate C propanoyltransferase (EC 2.3.1.-, 2.3.1.54), encoded by fig|6666666.1104744.peg.1284 or fig|6666666.1104744.peg.1286.
- Phosphate + Propionyl-CoA <=> Propionyl phosphate + CoA in the c0ra. propanoyl CoA phosphate propanoyltransferase (EC 2.3.1.-, 2.3.1.222, 2.3.1.8), encoded by fig|6666666.1104744.peg.299.
- Propionate + ATP <=> ADP + Propionyl phosphate in the c0ra. ATP propanoate phosphotransferase (EC 2.7.2.1, 2.7.2.15), encoded by fig|6666666.1104744.peg.1799.
- 3-Oxopropanoate + NADP + CoA <=> NADPH + H+ + Malonyl-CoA in the c0ra. 3 oxopropanoate NADP plus oxidoreductase CoA malonylating (EC 1.2.1.-, 1.2.1.18, 1.2.1.75), encoded by fig|6666666.1104744.peg.2404.
- Glycerone-phosphate => 2-Oxopropanal + Phosphate in the c0ra. glycerone phosphate phosphate lyase methylglyoxal forming (EC 4.2.3.3), encoded by fig|6666666.1104744.peg.499.
- D-methylmalonyl-CoA + Pyruvate <=> Propionyl-CoA + Oxaloacetate in the c0bf. (S)-2-Methyl-3-oxopropanoyl-CoA:pyruvate carboxyltransferase (EC 2.1.3.1), encoded by fig|6666666.1032887.peg.942.
- Malonyl-CoA + Pyruvate <=> Acetyl-CoA + Oxaloacetate in the c0bf. Malonyl CoA pyruvate carboxytransferase (EC 2.1.3.1), encoded by fig|6666666.1032887.peg.942.
- CoA + 2-Oxobutyrate <=> Formate + Propionyl-CoA in the c0bf. propanoyl CoA formate C propanoyltransferase (EC 2.3.1.-, 2.3.1.54), encoded by fig|6666666.1032887.peg.2820.
- Phosphate + Propionyl-CoA <=> Propionyl phosphate + CoA in the c0bf. propanoyl CoA phosphate propanoyltransferase (EC 2.3.1.-, 2.3.1.222, 2.3.1.8), encoded by fig|6666666.1032887.peg.539.
- ATP + Propionate <=> ADP + Propionyl phosphate in the c0bf. ATP propanoate phosphotransferase (EC 2.7.2.1, 2.7.2.15), encoded by fig|6666666.1032887.peg.540.
- H+ + D-methylmalonyl-CoA => CO2 + Propionyl-CoA in the c0bf. S methylmalonyl CoA carboxy lyase propanoyl CoA forming (EC 4.1.1.41, 4.1.1.94, 7.2.4.3), encoded by fig|6666666.1032887.peg.2331 or fig|6666666.1032887.peg.2334.
- 3-Oxopropanoate + NADP + CoA <=> NADPH + H+ + Malonyl-CoA in the c0bf. 3 oxopropanoate NADP plus oxidoreductase CoA malonylating (EC 1.2.1.-, 1.2.1.18, 1.2.1.75), encoded by fig|6666666.1032887.peg.18.
- Glycerone-phosphate => 2-Oxopropanal + Phosphate in the c0bf. glycerone phosphate phosphate lyase methylglyoxal forming (EC 4.2.3.3), encoded by fig|6666666.1032887.peg.521 or fig|6666666.1032887.peg.1108.
- 1,2-Propanediol + NAD <=> L-Lactaldehyde + NADH + H+ in the c0bf. Propane-1,2-diol:NAD+ oxidoreductase (EC 1.1.1.77), encoded by fig|6666666.1032887.peg.518 or fig|6666666.1032887.peg.518.
- 2-Hydroxybutyrate + NAD <=> NADH + H+ + 2-Oxobutyrate in the c0bf. 2-Hydroxybutyrate:NAD+ oxidoreductase (EC 1.1.1.27), encoded by fig|6666666.1032887.peg.116.

Genes: fig|6666666.1104744.peg.2011, fig|6666666.1104744.peg.1284, fig|6666666.1104744.peg.1286, fig|6666666.1104744.peg.2404, fig|6666666.1104744.peg.499, fig|6666666.1104744.peg.299, fig|6666666.1104744.peg.1799, fig|6666666.1032887.peg.942, fig|6666666.1032887.peg.2331, fig|6666666.1032887.peg.2334, fig|6666666.1032887.peg.2820, fig|6666666.1032887.peg.18, fig|6666666.1032887.peg.521, fig|6666666.1032887.peg.1108, fig|6666666.1032887.peg.539, fig|6666666.1032887.peg.518, fig|6666666.1032887.peg.540, fig|6666666.1032887.peg.116